Transport, Outer Membrane Porin in an organism or community that the file does not name (part 2 of 2)
Subsystem of V_cholerae_N16961 (behzadk/ParaGEM), a genome-scale metabolic model of an organism or community that the file does not name. It holds 197 reactions and 11 genes.
The model file names no subsystems; reactions are grouped by the subsystem or pathway that their identifiers have in BiGG, VMH, KEGG or MetaCyc, so a group may be only a fragment of its pathway.

reaction | equation | compartment | EC | gene rule | PMID
Glycerol-3-phosphate transport via diffusion (extracellular to periplasm) | Glycerol 3-phosphate [extracellular space] <=> Glycerol 3-phosphate [periplasm] | several | - | AAF93799_1 or AAF95002_1 or AAF96904_1 | -
Glycolate transport via diffusion (extracellular to periplasm) | Glycolate [extracellular space] <=> Glycolate [periplasm] | several | - | AAF93799_1 or AAF95002_1 or AAF96904_1 | -
Glycerol transport via diffusion (extracellular to periplasm) | Glycerol [extracellular space] <=> Glycerol [periplasm] | several | - | AAF93799_1 or AAF94055_1 or AAF95002_1 or AAF96560_1 or AAF96904_1 | -
Glycine transport via diffusion (extracellular to periplasm) | Glycine [extracellular space] <=> Glycine [periplasm] | several | - | AAF93799_1 or AAF95002_1 or AAF96904_1 | -
GMP transport via diffusion (extracellular to periplasm) | GMP [extracellular space] <=> GMP [periplasm] | several | - | AAF93799_1 or AAF95002_1 or AAF96904_1 | -
Guanosine transport via diffusion (extracellular to periplasm) | Guanosine [extracellular space] <=> Guanosine [periplasm] | several | - | AAF93799_1 or AAF95002_1 or AAF96904_1 | -
Glutathione transport via diffusion (extracellular to periplasm) | Reduced glutathione [extracellular space] <=> Reduced glutathione [periplasm] | several | - | AAF93799_1 or AAF95002_1 or AAF96904_1 | -
Hydrogen peroxide transport via diffusion (external) | Hydrogen peroxide [extracellular space] <=> Hydrogen peroxide [periplasm] | several | - | AAF93799_1 or AAF95002_1 or AAF96904_1 | -
H2O transport via diffusion (extracellular to periplasm) | H2O [extracellular space] <=> H2O [periplasm] | several | - | AAF93799_1 or AAF94055_1 or AAF94354_1 or AAF95002_1 or AAF95357_1 or AAF96560_1 or AAF96904_1 (can also be spontaneous) | -
H2s transport via diffusion (extracellular to periplasm) | Hydrogen sulfide [extracellular space] <=> Hydrogen sulfide [periplasm] | several | - | AAF93799_1 or AAF95002_1 or AAF96904_1 | -
Hydrogen transport via diffusion (extracellular to periplasm) | H2 [extracellular space] <=> H2 [periplasm] | several | - | AAF93799_1 or AAF94055_1 or AAF95002_1 or AAF96560_1 or AAF96904_1 | -
Mercury (Hg+2) transport via diffusion (extracellular to periplasm) | Hg2+ [extracellular space] <=> Hg2+ [periplasm] | several | - | AAF93799_1 or AAF95002_1 or AAF96904_1 | -
L-histidine transport via diffusion (extracellular to periplasm) | L-Histidine [extracellular space] <=> L-Histidine [periplasm] | several | - | AAF93799_1 or AAF95002_1 or AAF96904_1 | -
L-homoserine transport via diffusion (extracellular to periplasm) | L-Homoserine [extracellular space] <=> L-Homoserine [periplasm] | several | - | AAF93799_1 or AAF95002_1 or AAF96904_1 | -
Proton transport via diffusion (extracellular to periplasm) | H+ [extracellular space] <=> H+ [periplasm] | several | - | AAF93799_1 or AAF94055_1 or AAF95002_1 or AAF96560_1 or AAF96904_1 | -
Hexanoate transport via diffusion (extracellular to periplasm) | Hexanoate (n-C6:0) [extracellular space] <=> Hexanoate (n-C6:0) [periplasm] | several | - | AAF93799_1 or AAF95002_1 or AAF96904_1 | -
Hypoxanthine transport via diffusion (extracellular to periplasm) | Hypoxanthine [extracellular space] <=> Hypoxanthine [periplasm] | several | - | AAF93799_1 or AAF94055_1 or AAF95002_1 or AAF96560_1 or AAF96904_1 | -
L-isoleucine transport via diffusion (extracellular to periplasm) | L-Isoleucine [extracellular space] <=> L-Isoleucine [periplasm] | several | - | AAF93799_1 or AAF94055_1 or AAF95002_1 or AAF96560_1 or AAF96904_1 | -
IMP transport via diffusion (extracellular to periplasm) | IMP [extracellular space] <=> IMP [periplasm] | several | - | AAF93799_1 or AAF95002_1 or AAF96904_1 | -
Indole transport via diffusion (extracellular to periplasm) | Indole [extracellular space] <=> Indole [periplasm] | several | - | AAF93799_1 or AAF95002_1 or AAF96904_1 | -
Inositol transport via diffusion (extracellular to periplasm) | Myo-Inositol [extracellular space] <=> Myo-Inositol [periplasm] | several | - | AAF93799_1 or AAF95002_1 or AAF96904_1 | -
Potassium transport via diffusion (extracellular to periplasm) | Potassium [extracellular space] <=> Potassium [periplasm] | several | - | AAF93799_1 or AAF94055_1 or AAF95002_1 or AAF96560_1 or AAF96904_1 | -
L-alanyl-D-glutamate transport via diffusion (extracellular to periplasm) | L-alanine-D-glutamate [extracellular space] <=> L-alanine-D-glutamate [periplasm] | several | - | AAF93799_1 or AAF95002_1 or AAF96904_1 | -
L-alanyl-L-glutamate transport via diffusion (extracellular to periplasm) | L-alanine-L-glutamate [extracellular space] <=> L-alanine-L-glutamate [periplasm] | several | - | AAF93799_1 or AAF95002_1 or AAF96904_1 | -
Lactose transport via diffusion (extracellular to periplasm) | Lactose [extracellular space] <=> Lactose [periplasm] | several | - | AAF93799_1 or AAF95002_1 or AAF96904_1 | -
L-leucine transport via diffusion (extracellular to periplasm) | L-Leucine [extracellular space] <=> L-Leucine [periplasm] | several | - | AAF93799_1 or AAF94055_1 or AAF95002_1 or AAF96560_1 or AAF96904_1 | -
Lipoate transport via diffusion (extracellular to periplasm) | Lipoate [extracellular space] <=> Lipoate [periplasm] | several | - | AAF93799_1 or AAF95002_1 or AAF96904_1 | -
L-lactate transport via diffusion (extracellular to periplasm) | L-Lactate [extracellular space] <=> L-Lactate [periplasm] | several | - | AAF93799_1 or AAF95002_1 or AAF96904_1 | -
L-lysine transport via diffusion (extracellular to periplasm) | L-Lysine [extracellular space] <=> L-Lysine [periplasm] | several | - | AAF93799_1 or AAF94055_1 or AAF95002_1 or AAF96560_1 or AAF96904_1 | -
Malate transport via diffusion (extracellular to periplasm) | L-Malate [extracellular space] <=> L-Malate [periplasm] | several | - | AAF93799_1 or AAF95002_1 or AAF96904_1 | -
Melibiose transport via diffusion (extracellular to periplasm) | Melibiose [extracellular space] <=> Melibiose [periplasm] | several | - | AAF93799_1 or AAF95002_1 or AAF96904_1 | -
Methanol transport via diffusion (extracellular to periplasm) | Methanol [extracellular space] <=> Methanol [periplasm] | several | - | AAF93799_1 or AAF94055_1 or AAF95002_1 or AAF96560_1 or AAF96904_1 | -
L-methionine transport via diffusion (extracellular to periplasm) | L-Methionine [extracellular space] <=> L-Methionine [periplasm] | several | - | AAF93799_1 or AAF95002_1 or AAF96904_1 | -
Magnesium (Mg+2) transport via diffusion (extracellular to periplasm) | Magnesium [extracellular space] <=> Magnesium [periplasm] | several | - | AAF93799_1 or AAF94055_1 or AAF95002_1 or AAF96560_1 or AAF96904_1 | -
Minocycline transport via diffusion (extracellular to periplasm) | Minocycline [extracellular space] <=> Minocycline [periplasm] | several | - | AAF93799_1 or AAF95002_1 or AAF96904_1 | -
Mannitol transport via diffusion (extracellular to periplasm) | D-Mannitol [extracellular space] <=> D-Mannitol [periplasm] | several | - | AAF93799_1 or AAF95002_1 or AAF96904_1 | -
Manganese (Mn+2) transport via diffusion (extracellular to periplasm) | Mn2+ [extracellular space] <=> Mn2+ [periplasm] | several | - | AAF93799_1 or AAF94055_1 or AAF95002_1 or AAF96560_1 or AAF96904_1 | -
Molybdate transport via diffusion (extracellular to periplasm) | Molybdate [extracellular space] <=> Molybdate [periplasm] | several | - | AAF93799_1 or AAF94055_1 or AAF95002_1 or AAF96560_1 or AAF96904_1 | -
Methanesulfonate transport via diffusion (extracellular to periplasm) | Methanesulfonate [extracellular space] <=> Methanesulfonate [periplasm] | several | - | AAF93799_1 or AAF94055_1 or AAF95002_1 or AAF96560_1 or AAF96904_1 | -
Nitrious oxide transport via diffusion (extracellular to periplasm) | Nitrous oxide [extracellular space] <=> Nitrous oxide [periplasm] | several | - | AAF93799_1 or AAF95002_1 or AAF96904_1 | -
Nicotinic acid transport via diffusion (extracellular to periplasm) | Nicotinate [extracellular space] <=> Nicotinate [periplasm] | several | - | AAF93799_1 or AAF95002_1 or AAF96904_1 | -
Sodium transport via diffusion (extracellular to periplasm) | Sodium [extracellular space] <=> Sodium [periplasm] | several | - | AAF93799_1 or AAF94055_1 or AAF95002_1 or AAF96560_1 or AAF96904_1 | -
Ammonia transport via diffusion (extracellular to periplasm) | Ammonium [extracellular space] <=> Ammonium [periplasm] | several | - | AAF93799_1 or AAF94055_1 or AAF95002_1 or AAF96560_1 or AAF96904_1 (can also be spontaneous) | -
Nickel transport via diffusion (extracellular to periplasm) | Nickel [extracellular space] <=> Nickel [periplasm] | several | - | AAF93799_1 or AAF94055_1 or AAF95002_1 or AAF96560_1 or AAF96904_1 | -
NMN transport via diffusion (extracellular to periplasm) | NMN [extracellular space] <=> NMN [periplasm] | several | - | AAF93799_1 or AAF95002_1 or AAF96904_1 | -
Nitrite transport via diffusion (extracellular to periplasm) | Nitrite [extracellular space] <=> Nitrite [periplasm] | several | - | AAF93799_1 or AAF94055_1 or AAF95002_1 or AAF96560_1 or AAF96904_1 | -
Nitrate transport via diffusion (extracellular to periplasm) | Nitrate [extracellular space] <=> Nitrate [periplasm] | several | - | AAF93799_1 or AAF94055_1 or AAF95002_1 or AAF96560_1 or AAF96904_1 | -
Nitric oxide transport via diffusion (extracellular to periplasm) | Nitric oxide [extracellular space] <=> Nitric oxide [periplasm] | several | - | AAF93799_1 or AAF95002_1 or AAF96904_1 | -
Oxygen transport via diffusion (extracellular to periplasm) | O2 [extracellular space] <=> O2 [periplasm] | several | - | AAF93799_1 or AAF95002_1 or AAF96904_1 | -
Oxaloacetate transport via diffusion extracellular to periplasm | Oxaloacetate [extracellular space] <=> Oxaloacetate [periplasm] | several | 5.3.2.2 | AAF93445_1 or AAF93799_1 or AAF95002_1 or AAF96904_1 | -
Octanoate transport via diffusion (extracellular to periplasm) | Octanoate (n-C8:0) [extracellular space] <=> Octanoate (n-C8:0) [periplasm] | several | - | AAF93799_1 or AAF95002_1 or AAF96904_1 | -
Ornithine transport via diffusion (extracellular to periplasm) | Ornithine [extracellular space] <=> Ornithine [periplasm] | several | - | AAF93799_1 or AAF95002_1 or AAF96904_1 | -
Phenethylacetaldehyde transport via diffusion (extracellular to periplasm) | Phenylacetaldehyde [extracellular space] <=> Phenylacetaldehyde [periplasm] | several | - | AAF93799_1 or AAF95002_1 or AAF96904_1 | -
L-phenylalanine transport via diffusion (extracellular to periplasm) | L-Phenylalanine [extracellular space] <=> L-Phenylalanine [periplasm] | several | - | AAF93799_1 or AAF95002_1 or AAF96904_1 | -
Phosphate transport via diffusion (extracellular to periplasm) | Phosphate [extracellular space] <=> Phosphate [periplasm] | several | - | AAF93799_1 or AAF94055_1 or AAF95002_1 or AAF96560_1 or AAF96904_1 | -
Propanal transport via diffusion (extracellular to periplasm) | Propanal [extracellular space] <=> Propanal [periplasm] | several | - | AAF93799_1 or AAF95002_1 or AAF96904_1 | -
Propionate transport via diffusion | Propionate (n-C3:0) [extracellular space] <=> Propionate (n-C3:0) [periplasm] | several | - | AAF93799_1 or AAF94055_1 or AAF95002_1 or AAF96560_1 or AAF96904_1 | -
3-phenylpropionate transport via diffusion (extracellular to periplasm) | Phenylpropanoate [extracellular space] <=> Phenylpropanoate [periplasm] | several | - | AAF93799_1 or AAF95002_1 or AAF96904_1 | -
L-Prolinylglycine transport via diffusion (extracellular to periplasm) | L-Prolinylglycine [extracellular space] <=> L-Prolinylglycine [periplasm] | several | - | AAF93799_1 or AAF95002_1 or AAF96904_1 | -
L-proline transport via diffusion (extracellular to periplasm) | L-Proline [extracellular space] <=> L-Proline [periplasm] | several | - | AAF93799_1 or AAF95002_1 or AAF96904_1 | -
Putrescine transport via diffusion (extracellular to periplasm) | Putrescine [extracellular space] <=> Putrescine [periplasm] | several | - | AAF93799_1 or AAF95002_1 or AAF96904_1 | -
Pyruvate transport via diffusion (extracellular to periplasm) | Pyruvate [extracellular space] <=> Pyruvate [periplasm] | several | - | AAF93799_1 or AAF94055_1 or AAF95002_1 or AAF96560_1 or AAF96904_1 | -
Quinate transport via diffusion (extracellular to periplasm) | Quinate [extracellular space] <=> Quinate [periplasm] | several | - | AAF93799_1 or AAF95002_1 or AAF96904_1 | -
Raffinose transport transport via diffusion extracellular to periplasm | Raffinose [extracellular space] <=> Raffinose [periplasm] | several | - | AAF93445_1 or AAF93799_1 or AAF95002_1 or AAF96013_1 or AAF96904_1 | -
Ribose transport via diffusion (extracellular to periplasm) | D-Ribose [extracellular space] <=> D-Ribose [periplasm] | several | - | AAF93799_1 or AAF95002_1 or AAF96904_1 | -
Salicin transport transport via diffusion extracellular to periplasm | Salicin [extracellular space] <=> Salicin [periplasm] | several | - | AAF93445_1 or AAF93799_1 or AAF95002_1 or AAF96013_1 or AAF96904_1 | -
L-serine transport via diffusion (extracellular to periplasm) | L-Serine [extracellular space] <=> L-Serine [periplasm] | several | - | AAF93799_1 or AAF95002_1 or AAF96904_1 | -
Sulfite transport via diffusion (extracellular to periplasm) | Sulfite [extracellular space] <=> Sulfite [periplasm] | several | - | AAF93799_1 or AAF94055_1 or AAF95002_1 or AAF96560_1 or AAF96904_1 | -
Sulfate transport via diffusion (extracellular to periplasm) | Sulfate [extracellular space] <=> Sulfate [periplasm] | several | - | AAF93799_1 or AAF94055_1 or AAF95002_1 or AAF96560_1 or AAF96904_1 | -
Spermidine transport via diffusion (extracellular to periplasm) | Spermidine [extracellular space] <=> Spermidine [periplasm] | several | - | AAF93799_1 or AAF95002_1 or AAF96904_1 | -
Succinate transport via diffusion (extracellular to periplasm) | Succinate [extracellular space] <=> Succinate [periplasm] | several | - | AAF93799_1 or AAF95002_1 or AAF96904_1 | -
Sucrose transport transport via diffusion (extracellular to periplasm) | Sucrose [extracellular space] <=> Sucrose [periplasm] | several | - | AAF93799_1 or AAF95002_1 or AAF96904_1 | -
Sucrose transport via permease | Sucrose [periplasm] => Sucrose [cytosol] | several | - | AAF96640_1 | -
D-tartrate transport via diffusion (extracellular to periplasm) | D-tartrate [extracellular space] <=> D-tartrate [periplasm] | several | - | AAF93799_1 or AAF95002_1 or AAF96904_1 | -
Taurine transport via diffusion (extracellular to periplasm) | Taurine [extracellular space] <=> Taurine [periplasm] | several | - | AAF93799_1 or AAF94055_1 or AAF95002_1 or AAF96560_1 or AAF96904_1 | -
Thiocyanate transport via diffusion (extracellular to periplasm) | Thiocyanate [extracellular space] <=> Thiocyanate [periplasm] | several | - | AAF93799_1 or AAF95002_1 or AAF96904_1 | -
Tetrathionate transport via diffusion extracellular to periplasm | Tetrathionate [extracellular space] <=> Tetrathionate [periplasm] | several | - | AAF93445_1 or AAF93799_1 or AAF95002_1 or AAF96904_1 | -
Thymidine transport via diffusion (extracellular to periplasm) | Thymidine [extracellular space] <=> Thymidine [periplasm] | several | - | AAF93799_1 or AAF95002_1 or AAF96904_1 | -
Thiamine transport via diffusion (extracellular to periplasm) | Thiamin [extracellular space] <=> Thiamin [periplasm] | several | - | AAF93799_1 or AAF95002_1 or AAF96904_1 | -
L-threonine transport via diffusion (extracellular to periplasm) | L-Threonine [extracellular space] <=> L-Threonine [periplasm] | several | - | AAF93799_1 or AAF95002_1 or AAF96904_1 | -
Trimethylamine N-oxide transport via diffusion (extracellular to periplasm) | Trimethylamine N-oxide [extracellular space] <=> Trimethylamine N-oxide [periplasm] | several | - | AAF93799_1 or AAF95002_1 or AAF96904_1 | -
Trimethylamine transport via diffusion (extracellular to periplasm) | Trimethylamine [extracellular space] <=> Trimethylamine [periplasm] | several | - | AAF93799_1 or AAF95002_1 or AAF96904_1 | -
Trehalose transport via diffusion (extracellular to periplasm) | Trehalose [extracellular space] <=> Trehalose [periplasm] | several | - | AAF93799_1 or AAF95002_1 or AAF96904_1 | -
L-tryptophan transport via diffusion (extracellular to periplasm) | L-Tryptophan [extracellular space] <=> L-Tryptophan [periplasm] | several | - | AAF93799_1 or AAF95002_1 or AAF96904_1 | -
Thiosulfate transport via diffusion (extracellular to periplasm) | Thiosulfate [extracellular space] <=> Thiosulfate [periplasm] | several | - | AAF93799_1 or AAF94055_1 or AAF95002_1 or AAF96560_1 or AAF96904_1 | -
Tetracycline transport via diffusion (extracellular to periplasm) | Tetracycline [extracellular space] <=> Tetracycline [periplasm] | several | - | AAF93799_1 or AAF95002_1 or AAF96904_1 | -
L-tyrosine transport via diffusion (extracellular to periplasm) | L-Tyrosine [extracellular space] <=> L-Tyrosine [periplasm] | several | - | AAF93799_1 or AAF95002_1 or AAF96904_1 | -
UDP-N-acetyl-D-glucosamine transport via diffusion (extracellular to periplasm) | UDP-N-acetyl-D-glucosamine [extracellular space] <=> UDP-N-acetyl-D-glucosamine [periplasm] | several | - | AAF93799_1 or AAF95002_1 or AAF96904_1 | -
UDP-N-acetyl-D-galactosamine transport via diffusion (extracellular to periplasm) | UDP-N-acetyl-D-galactosamine [extracellular space] <=> UDP-N-acetyl-D-galactosamine [periplasm] | several | - | AAF93799_1 or AAF95002_1 or AAF96904_1 | -
UDPgalactose transport via diffusion (extracellular to periplasm) | UDPgalactose [extracellular space] <=> UDPgalactose [periplasm] | several | - | AAF93799_1 or AAF95002_1 or AAF96904_1 | -
UDP-D-glucuronate transport via diffusion (extracellular to periplasm) | UDP-D-glucuronate [extracellular space] <=> UDP-D-glucuronate [periplasm] | several | - | AAF93799_1 or AAF95002_1 or AAF96904_1 | -
UDPglucose transport via diffusion (extracellular to periplasm) | UDPglucose [extracellular space] <=> UDPglucose [periplasm] | several | - | AAF93799_1 or AAF95002_1 or AAF96904_1 | -
UMP transport via diffusion (extracellular to periplasm) | UMP [extracellular space] <=> UMP [periplasm] | several | - | AAF93799_1 or AAF95002_1 or AAF96904_1 | -
Urea transport via diffusion (extracellular to periplasm) | Urea [extracellular space] <=> Urea [periplasm] | several | - | AAF93799_1 or AAF95002_1 or AAF96904_1 | -
L-valine transport via diffusion (extracellular to periplasm) | L-Valine [extracellular space] <=> L-Valine [periplasm] | several | - | AAF93799_1 or AAF94055_1 or AAF95002_1 or AAF96560_1 or AAF96904_1 | -
Xanthine transport via diffusion (extracellular to periplasm) | Xanthine [extracellular space] <=> Xanthine [periplasm] | several | - | AAF93799_1 or AAF95002_1 or AAF96904_1 | -
XMP transport via diffusion (extracellular to periplasm) | Xanthosine 5'-phosphate [extracellular space] <=> Xanthosine 5'-phosphate [periplasm] | several | - | AAF93799_1 or AAF95002_1 or AAF96904_1 | -
Xanthosine transport via diffusion (extracellular to periplasm) | Xanthosine [extracellular space] <=> Xanthosine [periplasm] | several | - | AAF93799_1 or AAF95002_1 or AAF96904_1 | -
Zinc (Zn+2) transport via diffusion (extracellular to periplasm) | Zinc [extracellular space] <=> Zinc [periplasm] | several | - | AAF93799_1 or AAF94055_1 or AAF95002_1 or AAF96560_1 or AAF96904_1 | -